Pathway: beta-Alanine metabolism - Granulicella sp. 5B5
KEGG pathway grb00410
Organism: Granulicella sp. 5B5 (Prokaryotes > Bacteria > Acidobacteriota > Granulicella)
Derived from the reference map by orthology, which does not show that the pathway is active here.
Only part of this genome's gene assignments is listed here.
Class: Metabolism > Metabolism of other amino acids

Reactions
beta-Alanine <=> 3-Oxopropanoate. beta-Alanine + 2-Oxoglutarate <=> 3-Oxopropanoate + L-Glutamate (R00908, EC 2.6.1.55). Catalysed by taurine---2-oxoglutarate transaminase: GOB94_01940.
beta-Alanine => Pantothenate. ATP + (R)-Pantoate + beta-Alanine <=> AMP + Diphosphate + Pantothenate (R02473, EC 6.3.2.1). Catalysed by pantoate--beta-alanine ligase: GOB94_00440.
5,6-Dihydrouracil <=> Uracil. 5,6-Dihydrouracil + NAD+ <=> Uracil + NADH + H+ (R00977, EC 1.3.1.1). Catalysed by dihydropyrimidine dehydrogenase (NAD+) subunit PreT: GOB94_01960; dihydropyrimidine dehydrogenase (NAD+) subunit PreA: preA (GOB94_01955).
5,6-Dihydrouracil <=> 3-Ureidopropionate. 5,6-Dihydrouracil + H2O <=> 3-Ureidopropionate (R02269, EC 3.5.2.2). Catalysed by dihydropyrimidinase: hydA (GOB94_01950).
3-Aminopropanal => beta-Alanine. 3-Aminopropanal + NAD+ + H2O <=> beta-Alanine + NADH + H+ (R00904, EC 1.2.1.3). Catalysed by aldehyde dehydrogenase (NAD+): GOB94_15550.
4-Aminobutyraldehyde => 4-Aminobutanoate. 4-Aminobutyraldehyde + NAD+ + H2O <=> 4-Aminobutanoate + NADH + H+ (R02549, EC 1.2.1.3). Catalysed by aldehyde dehydrogenase (NAD+): GOB94_15550.
